293387.0 (lanl/friendlyNets): beta-Alanine metabolism
Organism: Bacillus altitudinis
3 reactions and 5 genes.
The model file names no subsystems; reactions are grouped by the subsystem or pathway that their identifiers have in BiGG, VMH, KEGG or MetaCyc, so a group may be only a fragment of its pathway.

1. L-aspartate 1-carboxy-lyase (beta-alanine-forming) (rxn00346_c0), EC 4.1.1.11, 4.1.1.15
   L-Aspartate + H+ => beta-Alanine + CO2  (cytosol)
   Genes: panD [WP_017359738.1]

2. 3-aminopropanal:NAD+ oxidoreductase (rxn00653_c0), EC 1.2.1.-, 1.2.1.19, 1.2.1.3
   NADH + 2 H+ + beta-Alanine <=> 3-Aminopropanal + H2O + NAD  (cytosol)
   Genes: WP_270110591.1 or WP_035391854.1 or ID12_RS14270 [WP_017359492.1]

3. (R)-Pantoate:beta-alanine ligase (AMP-forming) (rxn01791_c0), EC 6.3.2.1
   ATP + beta-Alanine + Pantoate => PPi + AMP + 2 H+ + PAN  (cytosol)
   Genes: WP_081114619.1

Genes: panD, WP_270110591.1, WP_035391854.1, ID12_RS14270, WP_081114619.1